AGORA2 Campylobacter coli 1891: Pyruvate metabolism
Organism: Campylobacter coli 1891
14 reactions and 16 genes.

reaction | equation | compartment | EC | gene rule | PMID
aldehyde dehydrogenase (aminoacetaldehyde, nad[c]) | Aminoacetaldehyde + Water + Nicotinamide adenine dinucleotide <=> Glycine + 2 proton + Nicotinamide adenine dinucleotide - reduced | cytosol | 1.2.1.3 | aldA | -
Acetyl-CoA:carbon-dioxide ligase (ADP-forming) | Acetyl-CoA + Carboxybiotin-carboxyl-carrier protein => Holocarboxylase (biotin covalent bound to Lys residue of apoC) + Malonyl-CoA | cytosol | 6.4.1.2 | CCO54_RS01205 and CCO54_RS02260 | -
acetate kinase | Acetate + ATP <=> Acetyl phosphate + ADP | cytosol | 2.7.2.1 | FOC43_RS04170 or CCO54_RS07560 | -
phosphotransacetylase | Acetyl-CoA + hydrogenphosphate <=> Acetyl phosphate + Coenzyme A | cytosol | 2.3.1.8 | CCO54_RS07555 or WP_002789906.1 | -
(R)-Acetoin racemase | (R)-Acetoin <=> (S)-Acetoin | cytosol | - | CCO54_RS00475 or WP_002804935.1 | -
alcohol dehydrogenase (glycerol) | D-Glyceraldehyde + proton + Nicotinamide adenine dinucleotide - reduced <=> Glycerol + Nicotinamide adenine dinucleotide | cytosol | 1.1.1.1 | CCO54_RS06420 or WP_002805714.1 | -
Lactaldehyde Dehydrogenase | Water + (S)-lactaldehyde + Nicotinamide adenine dinucleotide => 2 proton + L-lactate + Nicotinamide adenine dinucleotide - reduced | cytosol | 1.2.1.22 | CCO54_RS00705 | -
L-Lactate dehydrogenase, irreversible | 2 Ferricytochrome c + L-lactate => 2 Ferrocytochrome C + 2 proton + Pyruvate | cytosol | - | CCO54_RS04785 | -
2-aceto-2-hydroxybutanoate synthase | 2-Oxobutanoate + proton + Pyruvate => (S)-2-Aceto-2-hydroxybutanoate + Carbon dioxide | cytosol | 2.2.1.6 | FOC43_RS01170 | -
D-Lactate Dehydrogenase | D-lactate + Nicotinamide adenine dinucleotide <=> proton + Nicotinamide adenine dinucleotide - reduced + Pyruvate | cytosol | 1.1.1.28 | - | -
Pyruvate-flavodoxin oxidoreductase (EC 1.2.7.-) | Acetyl-CoA + Carbon dioxide + Reduced ferredoxin <=> Coenzyme A + Oxidized ferredoxin + proton + Pyruvate | cytosol | 1.2.7.1 | CCO54_RS06630 | -
L-Lactate dehydrogenase (ubiquinone) | L-lactate + Ubiquinone-8 => Pyruvate + Ubiquinol-8 | cytosol | 1.1.2.3 | CCO54_RS04785 | -
L-Lactate dehydrogenase (menaquinone) | L-lactate + Menaquinone 8 => Menaquinol 8 + Pyruvate | cytosol | 1.1.2.3 | CCO54_RS04785 | -
Malic Enzyme (NADP) | L-malate + Nicotinamide adenine dinucleotide phosphate => Carbon dioxide + Nicotinamide adenine dinucleotide phosphate - reduced + Pyruvate | cytosol | 1.1.1.40 | CCO54_RS04920 | -